# Cardiolipin Biosynthesis CL(a-13:0/18:2(9Z,11Z)/i-18:0/a-15:0) (SMP0043539, PW044443)

Organism: Homo sapiens
Category: Disease

## Description
Cardiolipin (CL) is an important component of the inner mitochondrial membrane where it constitutes about 20% of the total lipid composition. It is essential for the optimal function of numerous enzymes that are involved in mitochondrial energy metabolism. (Wikipedia) Cardiolipin biosynthesis occurs mainly in the mitochondria, but there also exists an alternative synthesis route for CDP-diacylglycerol that takes place in the endoplasmic reticulum. This second route may supplement this pathway. All membrane-localized enzymes are coloured dark green in the image. First, dihydroxyacetone phosphate (or glycerone phosphate) from glycolysis is used by the cytosolic enzyme glycerol-3-phosphate dehydrogenase [NAD(+)] to synthesize sn-glycerol 3-phosphate. Second, the mitochondrial outer membrane enzyme glycerol-3-phosphate acyltransferase esterifies an acyl-group to the sn-1 position of sn-glycerol 3-phosphate to form 1-acyl-sn-glycerol 3-phosphate (lysophosphatidic acid or LPA). Third, the enzyme 1-acyl-sn-glycerol-3-phosphate acyltransferase converts LPA into phosphatidic acid (PA or 1,2-diacyl-sn-glycerol 3-phosphate) by esterifying an acyl-group to the sn-2 position of the glycerol backbone. PA is then transferred to the inner mitochondrial membrane to continue cardiolipin synthesis. Fourth, magnesium-dependent phosphatidate cytidylyltransferase catalyzes the conversion of PA into CDP-diacylglycerol. Fifth, CDP-diacylglycerol--glycerol-3-phosphate 3-phosphatidyltransferase synthesizes phosphatidylglycerophosphate (PGP). Sixth, phosphatidylglycerophosphatase and protein-tyrosine phosphatase dephosphorylates PGP to form phosphatidylglycerol (PG). Last, cardiolipin synthase catalyzes the synthesis of cardiolipin by transferring a phosphatidyl group from a second CDP-diacylglycerol to PG. It requires a divalent metal cation cofactor. Newly synthesized cardiolipins undergo remodeling, a process carried out by the enzyme tafazzin. A mutated tafazzin gene disrupts this post-synthetic remodeling and causes Barth syndrome (BTHS), an X-linked human disease (PMID: 16973164). BTHS patients seem to lack acyl specificity and consequently, many potential cardiolipin species can exist (PMID: 16226238).

## Proteins
Phosphatidate cytidylyltransferase 2 (CDS2, O95674); Cardiolipin synthase (CRLS1, Q9UJA2); CDP-diacylglycerol--glycerol-3-phosphate 3-phosphatidyltransferase, mitochondrial (PGS1, Q32NB8); Glycerol-3-phosphate acyltransferase 1, mitochondrial (GPAM, Q9HCL2); Glycerol-3-phosphate dehydrogenase [NAD(+)], cytoplasmic (GPD1, P21695); Phosphatidylglycerophosphatase and protein-tyrosine phosphatase 1 (PTPMT1, Q8WUK0); 1-acyl-sn-glycerol-3-phosphate acyltransferase epsilon (AGPAT5, Q9NUQ2)

## Metabolites
(9Z,11Z)-Octadecadienoyl-CoA; Anteisotridecanoyl-CoA; CDP-DG(a-13:0/18:2(9Z,11Z)); CDP-DG(i-18:0/a-15:0); CL(a-13:0/18:2(9Z,11Z)/i-18:0/a-15:0); Coenzyme A; Cytidine monophosphate; Cytidine triphosphate; Dihydroxyacetone phosphate; Glycerol 3-phosphate; Hydrogen Ion; LPA(a-13:0/0:0); NAD; NADH; PA(a-13:0/18:2(9Z,11Z)); PG(a-13:0/18:2(9Z,11Z)); PGP(a-13:0/18:2(9Z,11Z)); Phosphate; Pyrophosphate; Water

## Reactions
1. NADH + Dihydroxyacetone phosphate + Hydrogen Ion => NAD + Glycerol 3-phosphate; catalyst: Glycerol-3-phosphate dehydrogenase [NAD(+)], cytoplasmic (GPD1)
2. Anteisotridecanoyl-CoA + Glycerol 3-phosphate => Coenzyme A + LPA(a-13:0/0:0); catalyst: Glycerol-3-phosphate acyltransferase 1, mitochondrial (GPAM)
3. LPA(a-13:0/0:0) + (9Z,11Z)-Octadecadienoyl-CoA => Coenzyme A + PA(a-13:0/18:2(9Z,11Z)); catalyst: 1-acyl-sn-glycerol-3-phosphate acyltransferase epsilon (AGPAT5)
4. Cytidine triphosphate + PA(a-13:0/18:2(9Z,11Z)) => CDP-DG(a-13:0/18:2(9Z,11Z)) + Pyrophosphate; catalyst: Phosphatidate cytidylyltransferase 2 (CDS2); EC 2.7.7.41
5. CDP-DG(a-13:0/18:2(9Z,11Z)) + Glycerol 3-phosphate => Cytidine monophosphate + PGP(a-13:0/18:2(9Z,11Z)); catalyst: CDP-diacylglycerol--glycerol-3-phosphate 3-phosphatidyltransferase, mitochondrial (PGS1); EC 2.7.8.5
6. Water + PGP(a-13:0/18:2(9Z,11Z)) => PG(a-13:0/18:2(9Z,11Z)) + Phosphate; catalyst: Phosphatidylglycerophosphatase and protein-tyrosine phosphatase 1 (PTPMT1)
7. CDP-DG(i-18:0/a-15:0) + PG(a-13:0/18:2(9Z,11Z)) => Cytidine monophosphate + CL(a-13:0/18:2(9Z,11Z)/i-18:0/a-15:0); catalyst: Cardiolipin synthase (CRLS1)

## Linked pathways
Glycolysis via Dihydroxyacetone phosphate

## References
PMID 16678169, PMID 21173190, PMID 22409430, PMID 18238778, PMID 16460752, PMID 24549054, PMID 7772607, PMID 14702039, PMID 17974005